Miscellaneous in Homo sapiens
Subsystem of blankName (saracardoso/Metabolic_Models), a genome-scale metabolic model of Homo sapiens. It holds 53 reactions and 68 genes.

1. MAR05407, EC 4.2.1.1
   CO2 + H2O -> carbonate  (extracellular)
   Genes: CA12 or CA2 or CA9 or CA14 or CA6 or CA1 or NAE1 or CA3 or CA4 or CA7 or CA5B or CA5A or CA8 or CA13
   Evidence: PMID 10938543, 11493685, 12713833, 12747791, 14640555, 17259996, 17504134, 17826101, 7011879, 7672338 Closed in the default model.

2. MAR05409
   carbonate -> H+ + HCO3-  (extracellular) Closed in the default model.

3. MAR03955, EC 4.2.1.1
   CO2 + H2O -> H+ + HCO3-  (cytosol)
   Genes: CA12 or CA2 or CA9 or CA14 or CA6 or CA1 or NAE1 or CA3 or CA4 or CA7 or CA5B or CA5A or CA8 or CA13

4. MAR08749
   H+ + HCO3- -> carbonate  (cytosol) Closed in the default model.

5. MAR03984, EC 1.11.1.6
   2 H2O2 -> 2 H2O + O2  (peroxisome)
   Genes: CAT or ABTB2
   Evidence: PMID 12054464, 1657986

6. MAR04201, EC 1.11.1.6, 1.11.1.7
   H2O2 + methanol -> formaldehyde + 2 H2O  (cytosol)
   Genes: PRDX6 or EPX or CAT or PXDN or PXDNL or LPO
   Evidence: PMID 12054464 Closed in the default model.

7. MAR04202, EC 1.1.1.244
   methanol + NAD+ -> formaldehyde + H+ + NADH  (cytosol)
   Genes: ADHFE1 or ADH6 or PTGR3 or ADH1A or ADH7 or ADH1B or ADH5 or ADH4 or ADH1C Closed in the default model.

8. MAR05127
   NH4+ -> H+ + NH3  (cytosol) Closed in the default model.

9. MAR05128
   NH4+ -> H+ + NH3  (extracellular) Closed in the default model.

10. MAR05363, EC 3.6.1.25
   H2O + triphosphate -> H+ + Pi + PPi  (cytosol)
   Evidence: PMID 11278456

11. MAR05406, EC 4.2.1.1
   CO2 + H2O -> carbonate  (cytosol)
   Genes: CA12 or CA2 or CA9 or CA14 or CA6 or CA1 or NAE1 or CA3 or CA4 or CA7 or CA5B or CA5A or CA8 or CA13
   Evidence: PMID 10938543, 11493685, 12713833, 12747791, 14640555, 17259996, 17504134, 17826101, 7011879, 7672338 Closed in the default model.

12. MAR07794
   H2O + PPi -> H+ + 2 Pi  (nucleus)
   Genes: LHPP or PPA2 or PRUNE1 or PPA1

13. MAR08617
   H2O + triphosphate -> H+ + Pi + PPi  (mitochondria)

14. MAR08750
   H+ + HCO3- <-> carbonate  (mitochondria)

15. MAR08751, EC 4.2.1.1
   CO2 + H2O <-> carbonate  (mitochondria)
   Genes: CA5B or CA5A

16. MAR08752, EC 1.11.1.7, 1.11.1.8, 1.11.2.2
   H2O2 + methanol -> formaldehyde + 2 H2O  (lysosome)
   Genes: MPO or TPO or PRDX6 or EPX or LPO Closed in the default model.

17. Thioredoxin (Ubiquinone 10) Reductase (NADPH) (MAR01801), EC 1.8.1.9
   H+ + NADPH + ubiquinone -> NADP+ + ubiquinol  (cytosol)
   Genes: TXNRD1
   Evidence: PMID 12435734, 8577704, 8999974

18. Thioredoxin (Ubiquinone 10) Reductase (NADH) (MAR01808), EC 1.8.1.9
   H+ + NADH + ubiquinone -> NAD+ + ubiquinol  (cytosol)
   Genes: TXNRD1
   Evidence: PMID 12435734, 8577704, 8999974

19. Steroyl Coenzyme A, Hydrogen-Donor:Oxygen Oxidoreductase Polyunsaturated Fatty Acid Biosynthesis (MAR02126), EC 1.14.19.1
   2 ferrocytochrome B5 + 2 H+ + O2 + palmitoyl-CoA -> 2 ferricytochrome B5 + 2 H2O + palmitoleoyl-CoA  (cytosol)
   Genes: SCD or SCD5
   Evidence: PMID 15907797, 17530838, 18286258 Closed in the default model.

20. Steroyl Coenzyme A, Hydrogen-Donor:Oxygen Oxidoreductase Polyunsaturated Fatty Acid Biosynthesis (MAR02128), EC 1.14.19.1
   2 ferrocytochrome B5 + 2 H+ + O2 + stearoyl-CoA -> 2 ferricytochrome B5 + 2 H2O + oleoyl-CoA  (cytosol)
   Genes: SCD or SCD5
   Evidence: PMID 15907797, 17530838, 18286258 Closed in the default model.

21. 2-Amino-4-Hydroxy-6- (Erythro-1, 2, 3-Trihydroxypropyl) Dihydropteridine Triphosphate Phosphohydrolase (Alkaline Optimum) (MAR02186), EC 3.1.3.1
   3 H2O + 6-[(1S,2R)-1,2-dihydroxy-3-triphosphooxypropyl]-7,8-dihydropterin -> dihydroneopterin + 2 H+ + 3 Pi  (extracellular)
   Genes: ALPL
   Evidence: PMID 1730777 Closed in the default model.

22. 3, 4-Dihydroxymandelaldehyde:NAD+ Oxidoreductase Tyrosine Metabolism (MAR02188), EC 1.2.1.5
   H2O + NAD+ + 3,4-dihydroxymandelaldehyde -> 2 H+ + NADH + 3,4-dihydroxymandelate  (mitochondria)
   Genes: ALDH3B1 or ALDH3A1 or ALDH3B2 or ALDH1A3
   Evidence: PMID 10424772, 11958479, 3466164 Closed in the default model.

23. 3, 4-Dihydroxymandelaldehyde:NADP+ Oxidoreductase Tyrosine Metabolism (MAR02189), EC 1.2.1.5
   H2O + NADP+ + 3,4-dihydroxymandelaldehyde -> 2 H+ + NADPH + 3,4-dihydroxymandelate  (mitochondria)
   Genes: ALDH3B1 or ALDH3A1 or ALDH3B2 or ALDH1A3
   Evidence: PMID 11790142, 12604221 Closed in the default model.

24. 3-Methoxy-4-Hydroxyphenylacetaldehyde:NAD+ Oxidoreductase Tyrosine Metabolism (MAR02192), EC 1.2.1.5
   H2O + NAD+ + 3-methoxy-4-hydroxyphenylacetaldehyde -> 2 H+ + NADH + homovanillate  (mitochondria)
   Genes: ALDH3B1 or ALDH3A1 or ALDH3B2 or ALDH1A3
   Evidence: PMID 17379813, 18621017 Closed in the default model.

25. 3-Methoxy-4-Hydroxyphenylacetaldehyde:NADP+ Oxidoreductase Tyrosine Metabolism (MAR02195), EC 1.2.1.5
   H2O + NADP+ + 3-methoxy-4-hydroxyphenylacetaldehyde -> 2 H+ + NADPH + homovanillate  (mitochondria)
   Genes: ALDH3B1 or ALDH3A1 or ALDH3B2 or ALDH1A3
   Evidence: PMID 1898068 Closed in the default model.

26. 3-Methoxy-4-Hydroxyphenylglycolaldehyde:NAD+ Oxidoreductase Tyrosine Metabolism (MAR02196), EC 1.2.1.5
   H2O + NAD+ + 3-methoxy-4-hydroxyphenylglycolaldehyde -> 2 H+ + NADH + vanillylmandelate  (mitochondria)
   Genes: ALDH3B1 or ALDH3A1 or ALDH3B2 or ALDH1A3
   Evidence: PMID 17379813, 18621017 Closed in the default model.

27. 3-Methoxy-4-Hydroxyphenylglycolaldehyde:NADP+ Oxidoreductase Tyrosine Metabolism (MAR02197), EC 1.2.1.5
   H2O + NADP+ + 3-methoxy-4-hydroxyphenylglycolaldehyde -> 2 H+ + NADPH + vanillylmandelate  (mitochondria)
   Genes: ALDH3B1 or ALDH3A1 or ALDH3B2 or ALDH1A3
   Evidence: PMID 17379813, 18621017 Closed in the default model.

28. Uroporphyrinogen I Carboxy-Lyase (MAR02198), EC 4.1.1.37
   4 H+ + uroporphyrinogen I <-> 4 CO2 + coproporphyrinogen I  (extracellular)
   Genes: UROD
   Evidence: PMID 17360334

29. Sterol O-Acyltransferase (MAR02306), EC 2.3.1.26
   cholesterol + (2E)-hexadecenoyl-CoA -> cholesterol-ester-palmn + CoA  (endoplasmic reticulum)
   Genes: SOAT1 or SOAT2
   Evidence: PMID 2760547, 7822296, 9242919

30. Glycerol-3-Phosphate 1-O-Acyltransferase (MAR02308), EC 2.3.1.15
   sn-glycerol-3-phosphate + (2E)-hexadecenoyl-CoA -> 1-acylglycerol-3P-palmn + CoA  (cytosol)
   Genes: GPAT3 or GPAT4
   Evidence: PMID 12573444, 17170135, 17389595

31. D-Galactosyl-N-Acetyl-D-Galactosaminyl- (N-Acetylneuraminyl)-D- Galactosyl-D-Glucosylceramide Galactohydrolase (MAR02341), EC 3.2.1.23
   H2O + GM1 -> galactose + GM2  (extracellular)
   Genes: GLB1
   Evidence: PMID 12133002, 4475632, 5810070

32. Acyl-CoA Oxidase (MAR02366), EC 1.3.3.6
   butyryl-CoA + ubiquinone -> crotonyl-CoA + ubiquinol  (mitochondria)
   Genes: ACOX3 or ACOX1
   Evidence: PMID 17603022, 1774065, 3597357, 6240978, 7876265

33. Long-Chain-Acyl Coenzyme A Dehydrogenase (MAR02375), EC 2.3.1.86
   gamma-linolenoyl-CoA + 4 H+ + 2 malonyl-CoA + 2 NADPH + 2 O2 -> 4 CO2 + 2 CoA + dihomo-gamma-linolenoyl-CoA + 2 H2O + 2 NADP+  (endoplasmic reticulum) Closed in the default model.

34. Dihydrolipoyl Dehydrogenase (MAR02529), EC 1.8.1.4
   H+ + H2O2 + thiocyanate -> H2O + hypothiocyanite  (extracellular)
   Genes: LPO
   Evidence: PMID 11013238, 9665099 Closed in the default model.

35. RE0936E (MAR02639)
   H2O + beta-casomorphin -> isoleucine + beta-casomorphin (1-6)  (extracellular)
   Genes: ACE2
   Evidence: PMID 10969042, 11815627 Closed in the default model.

36. RE0937E (MAR02641), EC 3.1.6.2
   H2O + neocasomorphin -> isoleucine + neocasomorphin (1-5)  (extracellular)
   Genes: ACE2
   Evidence: PMID 10969042, 11815627 Closed in the default model.

37. RE0938E (MAR02643)
   H2O + apelin-13 -> phenylalanine + apelin-(1-12)  (extracellular)
   Genes: ACE2
   Evidence: PMID 10969042, 11384769, 11815627 Closed in the default model.

38. Peroxidase (MAR02647), EC 1.11.1.7
   3 H2O2 + 2 Cyanosulfurous Acid Anion -> 6 H+ + 2 H2O + 2 sulfite + 2 Cyanate  (extracellular)
   Genes: LPO
   Evidence: PMID 11013238

39. 2',3'-Cyclic-Nucleotide 3'-Phosphodiesterase (MAR02958), EC 3.1.4.37
   H2O + 2,3-cyclic-UMP <-> H+ + 3-UMP  (extracellular)
   Genes: CNP
   Evidence: PMID 12225906

40. Chymase (MAR03042), EC 3.4.21.39
   2 H2O + kinetensin -> leucine + phenylalanine + kinetensin 1-7  (extracellular)
   Genes: CMA1
   Evidence: PMID 1800960 Closed in the default model.

41. Carboxypeptidase A (MAR03043), EC 3.4.17.1
   H2O + kinetensin -> leucine + kinetensin 1-8  (extracellular)
   Genes: CPA1 or CPA2 or CPA5 or CPA6
   Evidence: PMID 1800960 Closed in the default model.

42. Carboxypeptidase A (MAR03045), EC 3.4.17.1
   H2O + neuromedin N -> leucine + neuromedin N(1-4)  (extracellular)
   Genes: CPA1 or CPA2 or CPA5 or CPA6
   Evidence: PMID 1309362 Closed in the default model.

43. Peptidyl-Dipeptidase A (MAR03127), EC 3.4.15.1
   H2O + N-acetyl-seryl-aspartyl-lysyl-proline -> N-acetyl-seryl-aspartate + lysyl-proline  (extracellular)
   Genes: ACE2 or ACE
   Evidence: PMID 11244003 Closed in the default model.

44. Peroxidase (MAR03140), EC 1.11.1.7
   chloride + H+ + H2O2 -> H2O + hypochlorite  (extracellular)
   Genes: LPO
   Evidence: PMID 10753880 Closed in the default model.

45. Peroxidase (MAR03147), EC 1.11.1.7
   H+ + nitrite + hypochlorite <-> H2O + nitryl-chloride  (extracellular)
   Genes: LPO
   Evidence: PMID 9450756

46. Beta-Glucuronidase (MAR03162), EC 3.2.1.31
   H2O + gamma-CEHC-glucuronide <-> H+ + glucuronate + gamma-carboxyethyl-hydroxychroman  (extracellular)
   Genes: KL
   Evidence: PMID 10191290

47. Beta-Glucuronidase (MAR03826), EC 3.2.1.31
   H2O + alpha-CEHC-glucuronide -> H+ + glucuronate + 3-carboxy-alpha-chromanol  (extracellular)
   Genes: KL
   Evidence: PMID 10191290, 10690708, 11087858, 11818531 Closed in the default model.

48. P-Cresol Sulfate Formation from P-Cresol (MAR10460)
   PAPS + P-Cresol -> PAP + P-Cresol Sulfate  (cytosol)
   Genes: SULT1A1
   Evidence: PMID 19667173, 22306194

49. Oxaloacetate Decarboxylase (MAR11430)
   H+ + OAA -> CO2 + pyruvate  (cytosol) Closed in the default model.

50. Transport of De-Fuc Form of Pa6, Lysosomal (MAR12126)
   de-Fuc form of PA6 (wo peptide linkage) [cytosol] -> de-Fuc form of PA6 (wo peptide linkage) [lysosome] Closed in the default model.

51. 2-Deoxyuridine 5-Diphosphate:Oxidized-Thioredoxin 2-Oxidoreductase (MAR02352), EC 1.17.4.1
   dADP + H2O + oxidized thioredoxin -> ADP + thioredoxin  (mitochondria)
   Genes: (RRM2B and TXN2 and RRM1 and RRM2) or (RRM2B and TXN and RRM1 and RRM2)
   Evidence: PMID 5553404, 5671058 Closed in the default model.

52. NADPH:Oxidized-Thioredoxin Oxidoreductase (MAR02358), EC 1.8.1.9
   NADP+ + thioredoxin -> H+ + NADPH + oxidized thioredoxin  (mitochondria)
   Genes: TXNRD2 or TXNRD1
   Evidence: PMID 5553404, 5671058

53. 2-Deoxyuridine 5-Diphosphate:Oxidized-Thioredoxin 2-Oxidoreductase (MAR02357), EC 1.17.4.1
   dGDP + H2O + oxidized thioredoxin -> GDP + thioredoxin  (mitochondria)
   Genes: (RRM2B and TXN2 and RRM1 and RRM2) or (RRM2B and TXN and RRM1 and RRM2)
   Evidence: PMID 5553404, 5671058

Genes: CA12, CA2, CA9, CA14, CA6, CA1, NAE1, CA3, CA4, CA7, CA5B, CA5A, CA8, CA13, CAT, ABTB2, PRDX6, EPX, PXDN, PXDNL, LPO, ADHFE1, ADH6, PTGR3, ADH1A, ADH7, ADH1B, ADH5, ADH4, ADH1C, LHPP, PPA2, PRUNE1, PPA1, MPO, TPO, TXNRD1, SCD, SCD5, ALPL, ALDH3B1, ALDH3A1, ALDH3B2, ALDH1A3, UROD, SOAT1, SOAT2, GPAT3, GPAT4, GLB1, RRM2B, TXN2, RRM1, RRM2, TXN, TXNRD2, ACOX3, ACOX1, ACE2, CNP, CMA1, CPA1, CPA2, CPA5, CPA6, ACE, KL, SULT1A1